KBase model GCF_000619905.2: Carbon fixation in photosynthetic organisms
Organism: Nitrosospira briensis C-128
5 reactions and 9 genes.
The model file names no subsystems; reactions are grouped by the subsystem or pathway that their identifiers have in BiGG, VMH, KEGG or MetaCyc, so a group may be only a fragment of its pathway.

1. ATP:D-ribulose-5-phosphate 1-phosphotransferase, EC 2.7.1.19
   ATP + D-Ribulose5-phosphate <=> ADP + H+ + D-Ribulose 1,5-bisphosphate  (cytosol)
   Genes: F822_RS05395

2. 3-phospho-D-glycerate carboxy-lyase (dimerizing; D-ribulose-1,5-bisphosphate-forming), EC 4.1.1.39
   H2O + CO2 + D-Ribulose 1,5-bisphosphate <=> 2 H+ + 2 3-Phosphoglycerate  (cytosol)
   Genes: F822_RS04805 or F822_RS04810

3. Sedoheptulose 1,7-bisphosphate D-glyceraldehyde-3-phosphate-lyase, EC 4.1.2.-, 4.1.2.13
   Sedoheptulose 1,7-bisphosphate <=> Glycerone-phosphate + D-Erythrose4-phosphate  (cytosol)
   Genes: F822_RS06340 or F822_RS14305

4. D-Fructose 6-phosphate:D-glyceraldehyde-3-phosphate glycolaldehyde transferase, EC 2.2.1.1
   D-fructose-6-phosphate + Glyceraldehyde3-phosphate <=> D-Xylulose5-phosphate + D-Erythrose4-phosphate  (cytosol)
   Genes: F822_RS05880 and F822_RS00295 and F822_RS06320

5. D-fructose-6-phosphate D-erythrose-4-phosphate-lyase (adding phosphate; acetyl-phosphate-forming), EC 4.1.2.22
   Phosphate + D-fructose-6-phosphate => H2O + Acetylphosphate + D-Erythrose4-phosphate  (cytosol)
   Genes: F822_RS03465